One carbon pool by folate - Nostoc sp. ATCC 53789
KEGG pathway nost00670
Organism: Nostoc sp. ATCC 53789 (Prokaryotes > Bacteria > Cyanobacteriota > Nostoc)
The steps and any description are KEGG's general ones. This genome's genes are matched to them by orthology.
Class: Metabolism > Metabolism of cofactors and vitamins

C1-unit interconversion, prokaryotes (module M00140, partly present)
1. Tetrahydrofolate <=> 5,10-Methylenetetrahydrofolate. 5,10-Methylenetetrahydrofolate + Glycine + H2O <=> Tetrahydrofolate + L-Serine (R00945, EC 2.1.2.1). Catalysed by glycine hydroxymethyltransferase: GJB62_22410.
2. 5,10-Methylenetetrahydrofolate <=> 5,10-Methenyltetrahydrofolate. 5,10-Methylenetetrahydrofolate + NADP+ <=> 5,10-Methenyltetrahydrofolate + NADPH (R01220, EC 1.5.1.5). Catalysed by methylenetetrahydrofolate dehydrogenase (NADP+) / methenyltetrahydrofolate cyclohydrolase: folD (GJB62_17575).
3. 5,10-Methenyltetrahydrofolate <=> 10-Formyltetrahydrofolate. 5,10-Methenyltetrahydrofolate + H2O <=> 10-Formyltetrahydrofolate + H+ (R01655, EC 3.5.4.9). Catalysed by methylenetetrahydrofolate dehydrogenase (NADP+) / methenyltetrahydrofolate cyclohydrolase: folD.
4. 10-Formyltetrahydrofolate <=> Tetrahydrofolate. Reaction R00943. No gene is listed for this step.

Methionine degradation (module M00035, partly present)
1. L-Methionine => S-Adenosyl-L-methionine. Orthophosphate + Diphosphate + S-Adenosyl-L-methionine <=> ATP + L-Methionine + H2O (R00177, EC 2.5.1.6). Catalysed by S-adenosylmethionine synthetase: GJB62_23990.
2. S-Adenosyl-L-methionine => S-Adenosyl-L-homocysteine. S-Adenosyl-L-methionine + DNA cytosine <=> S-Adenosyl-L-homocysteine + 5-Methylcytosine in DNA (R04858, EC 2.1.1.37). Catalysed by DNA (cytosine-5)-methyltransferase 1: dcm (GJB62_07925), dcm (GJB62_20885), dcm (GJB62_25035), dcm (GJB62_29775).
3. S-Adenosyl-L-homocysteine => L-Homocysteine. S-Adenosyl-L-homocysteine + H2O <=> Adenosine + L-Homocysteine (R00192, EC 3.13.2.1). Catalysed by adenosylhomocysteinase: GJB62_27530.
4. L-Serine + L-Homocysteine => L-Cystathionine. Reaction R01290. No gene is listed for this step.

Further reactions
- 5-Methyltetrahydrofolate <=> Tetrahydrofolate. 5-Methyltetrahydrofolate + L-Homocysteine <=> Tetrahydrofolate + L-Methionine (R00946, EC 2.1.1.13). Catalysed by 5-methyltetrahydrofolate--homocysteine methyltransferase: metH (GJB62_00305).
- Tetrahydrofolate <=> 5,10-Methylenetetrahydrofolate. [Protein]-S8-aminomethyldihydrolipoyllysine + Tetrahydrofolate <=> Dihydrolipoylprotein + 5,10-Methylenetetrahydrofolate + Ammonia (R04125, EC 2.1.2.10). Catalysed by glycine cleavage system T protein (aminomethyltransferase): gcvT (GJB62_17710).
- 5,10-Methylenetetrahydrofolate <=> Tetrahydrofolate. 5,10-Methylenetetrahydrofolate + dUMP + NADPH + H+ <=> Tetrahydrofolate + dTMP + NADP+ (R06613, EC 2.1.1.148). Catalysed by thymidylate synthase (FAD): thyX (GJB62_16185).
- 5,10-Methylenetetrahydrofolate => 5-Methyltetrahydrofolate. 5-Methyltetrahydrofolate + NAD+ <=> 5,10-Methylenetetrahydrofolate + NADH + H+ (R07168, EC 1.5.1.54). Catalysed by methylenetetrahydrofolate reductase (NADH): GJB62_07830.
- 5,10-Methenyltetrahydrofolate => Folinic acid. Folinic acid <=> 5,10-Methenyltetrahydrofolate + H2O (R02300, EC 2.1.2.10). Catalysed by glycine cleavage system T protein (aminomethyltransferase): gcvT.
- Folinic acid => 5,10-Methenyltetrahydrofolate. ATP + Folinic acid + H+ <=> ADP + Orthophosphate + 5,10-Methenyltetrahydrofolate (R02301, EC 6.3.3.2). Catalysed by 5-formyltetrahydrofolate cyclo-ligase: GJB62_23215.
- 5,10-Methenyltetrahydrofolate => Tetrahydrofolate. 5'-Phosphoribosylglycinamide + 5,10-Methenyltetrahydrofolate + H2O <=> 5'-Phosphoribosyl-N-formylglycinamide + Tetrahydrofolate (R04326, EC 2.1.2.2). Catalysed by phosphoribosylglycinamide formyltransferase 1: GJB62_28735.
- 10-Formyltetrahydrofolate => Tetrahydrofolate. 10-Formyltetrahydrofolate + H2O <=> Formate + Tetrahydrofolate (R00944, EC 3.5.1.10). Catalysed by formyltetrahydrofolate deformylase: purU (GJB62_25840).
- 10-Formyltetrahydrofolate <=> Tetrahydrofolate. 10-Formyltetrahydrofolate + 5'-Phosphoribosylglycinamide <=> Tetrahydrofolate + 5'-Phosphoribosyl-N-formylglycinamide (R04325, EC 2.1.2.2). Catalysed by phosphoribosylglycinamide formyltransferase 1: GJB62_28735.
- 10-Formyltetrahydrofolate <=> Tetrahydrofolate. 10-Formyltetrahydrofolate + 1-(5'-Phosphoribosyl)-5-amino-4-imidazolecarboxamide <=> Tetrahydrofolate + 1-(5'-Phosphoribosyl)-5-formamido-4-imidazolecarboxamide (R04560, EC 2.1.2.3). Catalysed by phosphoribosylaminoimidazolecarboxamide formyltransferase / IMP cyclohydrolase: purH (GJB62_10625).

Other genes on the map
- gcvP (GJB62_17700): (GenBank) aminomethyl-transferring glycine dehydrogenase [K00281; EC 1.4.4.2]
- lpdA (GJB62_19225): (GenBank) dihydrolipoyl dehydrogenase [K00382; EC 1.8.1.4]
- gcvH (GJB62_17705): (GenBank) glycine cleavage system protein GcvH [K02437]

Modules complete in this genome
- Glycine cleavage system (M00621)
